Tetracycline biosynthesis in Streptococcus pneumoniae (strain 70585)
Subsystem of Path2Models BMID000000140892, a genome-scale metabolic model of Streptococcus pneumoniae (strain 70585). It holds 1 reaction and 4 genes.
The model assigns no subsystems; reactions are grouped by the KEGG pathway of their KEGG reaction, so a group may be only a fragment of its pathway. Arrows are two-way because the pipeline did not curate directions.

1. Acetyl-CoA:carbon-dioxide ligase (ADP-forming) (MNXR358_i), EC 6.4.1.2
   H(+) + malonyl-CoA(5-) + ADP + phosphate <=> acetyl-CoA(4-) + ATP + bicarbonate  (intracellular)
   Genes: SP70585_0494 or SP70585_0496 or SP70585_0497 or SP70585_0498